One subsystem of 61647.65 (emmamglass/ProbioticsAndWomensHealth), a genome-scale metabolic model of Pluralibacter gergoviae: 3 reactions and 10 genes.
The model file names no subsystems; reactions are grouped by the subsystem or pathway that their identifiers have in BiGG, VMH, KEGG or MetaCyc, so a group may be only a fragment of its pathway.
Identifiers like pge:LG71_16535 are KEGG genes, often of other species, which seem to stand in for this genome's matching genes.

- H2O + (R)-Prunasin <=> Mandelonitrile + ALPHA-D-GLUCOSE in the cytosol. (R)-Prunasin beta-D-glucohydrolase (EC 3.2.1.118), encoded by pge:LG71_16535 or mfol:DXT68_14260 or now:GBF35_11770 or pge:LG71_12615 or noa:BKM31_32915 or pge:LG71_05115 or lxy:O159_27230.
- (R)-Prunasin + ALPHA-D-GLUCOSE <=> (R)-Amygdalin + H2O in the cytosol. amygdalin beta-glucosidase (EC 3.2.1.117), encoded by pge:LG71_16535 or mfol:DXT68_14260 or now:GBF35_11770 or pge:LG71_12615 or noa:BKM31_32915 or pge:LG71_05115 or lxy:O159_27230.
- L-3-Cyanoalanine + L-Glutamate <=> gamma-Glutamyl-beta-cyanoalanine + H2O in the cytosol. (5-Glutamyl)-peptide:amino-acid 5-glutamyltransferase (EC 2.3.2.2), encoded by hpaz:K756_11830 or bxe:Bxe_B1050 or pge:LG71_01635.

Subsystem: Cyanoamino acid metabolism